universe_cyanobacteria (cdanielmachado/carveme): Phenylalanine, tyrosine and tryptophan biosynthesis
Organism: an organism or community that the file does not name
12 reactions.
The model file names no subsystems; reactions are grouped by the subsystem or pathway that their identifiers have in BiGG, VMH, KEGG or MetaCyc, so a group may be only a fragment of its pathway.

1. Anthranilate synthase 2, EC 4.1.3.27
   Chorismate + Ammonium -> Anthranilate + H2O + H+ + Pyruvate  (cytosol)

2. Prephenate transaminase
   L-Glutamate + H+ + Prephenate <-> L-Arogenate + 2-Oxoglutarate  (cytosol)

3. ARNO
   L-Arogenate + NAD+ -> CO2 + H+ + NADH + L-Tyrosine  (cytosol)

4. L-Arogenate hydro-lyase, EC 4.2.1.51, 4.2.1.91
   L-Arogenate -> CO2 + H2O + L-Phenylalanine  (cytosol)

5. Phenylalanine racemase
   L-Phenylalanine <-> D-phenylalanine + 2 H+  (cytosol)

6. C4HP
   3-(4-Hydroxyphenyl)pyruvate + H+ <-> 4-Hydroxyphenylacetaldehyde + CO2  (cytosol)

7. HPH4CL
   4-Hydroxyphenylacetate + H+ -> CO2 + 4-methylphenol  (cytosol)

8. O2XOADOX
   2 Oxoadipate + CoA + 5 H+ + NAD+ <-> CO2 + Glutaryl-CoA + NADH  (cytosol)

9. Quinate dehydrogenase  pyrroloquinoline quinone, EC 1.1.5.8, 1.1.99.25
   Pyrroloquinoline-quinone + Quinate <-> 3-Dehydroquinate + Reduced pyrroloquinoline-quinone  (cytosol)

10. Quinate dehydrogenase  NADP
   NADP+ + Quinate <-> 3-Dehydroquinate + H+ + NADPH  (cytosol)

11. QSDH
   Pyrroloquinoline-quinone + Shikimate <-> 3-Dehydroshikimate + Reduced pyrroloquinoline-quinone  (cytosol)

12. SKDH_1
   3-Dehydroshikimate + H+ + NADH -> NAD+ + Shikimate  (cytosol)